Glycolysis / Gluconeogenesis in Neisseria subflava
Subsystem of 28449.59 (emmamglass/Bacterial_Pathogens_GENRE_Database), a genome-scale metabolic model of Neisseria subflava. It holds 23 reactions and 36 genes.
The model file names no subsystems; reactions are grouped by the subsystem or pathway that their identifiers have in BiGG, VMH, KEGG or MetaCyc, so a group may be only a fragment of its pathway.
Gene identifiers with a prefix, such as nfv:FAH67_04980, appear to be sequence matches in KEGG and can belong to other species.

1. Phosphoglucomutase (rxn33867_c), EC 5.4.2.2, 5.4.2.5
   Glucose-1-phosphate <=> D-glucose-6-phosphate  (cytosol)
   Genes: nfv:FAH67_04980 or salx:SALLE_v1c03860

2. Glucose-6-Phosphate Isomerase (rxn34220_c), EC 5.1.3.15, 5.3.1.9
   D-glucose-6-phosphate <=> beta-D-Glucose 6-phosphate  (cytosol)
   Genes: stek:AXG53_18125 or nsf:FAH66_07140 or nsf:FAH66_01565 or nfv:FAH67_00900

3. Glucose-6-Phosphate Isomerase (rxn33486_c), EC 5.3.1.9
   beta-D-Glucose 6-phosphate <=> D-fructose-6-phosphate  (cytosol)
   Genes: nsf:FAH66_07140 or nsf:FAH66_01565

4. Glucokinase (rxn33404_c), EC 2.7.1.1, 2.7.1.2
   ATP + beta-D-Glucose <=> ADP + H+ + beta-D-Glucose 6-phosphate  (cytosol)
   Genes: nfv:FAH67_01345 or upi:EJG51_007175

5. Itp:Oxaloacetate Carboxy-Lyase (Adding Itp; Phosphoenolpyruvate-Forming) (rxn00519_c), EC 4.1.1.32
   ITP + Oxaloacetate => Phosphoenolpyruvate + IDP + CO2  (cytosol)
   Genes: tbz:BK011_03200

6. Gtp:Oxaloacetate Carboxy-Lyase (Adding Gtp;Phosphoenolpyruvate-Forming) (rxn00305_c), EC 4.1.1.32
   Oxaloacetate + GTP <=> CO2 + GDP + Phosphoenolpyruvate  (cytosol)
   Genes: tbz:BK011_03200

7. ATP:pyruvate 2-O-phosphotransferase (rxn35242_c), EC 2.7.1.40
   ADP + Phosphoenolpyruvate + H+ <=> ATP + Pyruvate  (cytosol)
   Genes: nsf:FAH66_08965

8. pyruvate dehydrogenase E1 component alpha subunit (rxn31361_c), EC 1.2.4.1, 2.2.1.6, 4.1.1.1
   Pyruvate + TPP + H+ => CO2 + 2-Hydroxyethyl-ThPP  (cytosol)
   Genes: nfv:FAH67_00530 or nla:NLA_7060 or nsi:A6J88_09435 or rub:GBA63_11955

9. 2-(alpha-Hydroxyethyl)thiamine diphosphate:lipoamide (rxn34254_c), EC 1.2.4.1
   Lipoamide + 2-Hydroxyethyl-ThPP <=> TPP + S-Acetyldihydrolipoamide  (cytosol)
   Genes: nsi:A6J88_09435

10. DIHYDLIPACETRANS-RXN (rxn38077_c), EC 2.3.1.12
   Dihydrolipoamide + Acetyl-CoA <=> S-Acetyldihydrolipoamide + CoA  (cytosol)
   Genes: vmo:VMUT_1161 or nsf:FAH66_04410

11. 14-3-2-protein (rxn37953_c), EC 4.2.1.11
   2-Phospho-D-glycerate <=> H2O + Phosphoenolpyruvate  (cytosol)
   Genes: nfv:FAH67_02670

12. ALCOHOL-DEHYDROG-RXN (rxn38034_c), EC 1.1.1.1, 1.1.1.71
   Ethanol + NAD <=> NADH + H+ + Acetaldehyde  (cytosol)
   Genes: nfv:FAH67_08100 or nfv:FAH67_06175 or nmt:NMV_1092 or std:SPPN_10495

13. Aldehyde Dehydrogenase, Putative (Aldh) (rxn31362_c), EC 1.2.1.3, 1.2.1.5
   H2O + NAD + Acetaldehyde <=> NADH + Acetate + 2 H+  (cytosol)
   Genes: nsf:FAH66_01885

14. Acetate--Coa Ligase (Adp-Forming) (rxn31758_c), EC 6.2.1.13
   ATP + CoA + Acetate <=> ADP + Phosphate + Acetyl-CoA  (cytosol)
   Genes: pfu:PF0532

15. 1,6-Diphosphofructose aldolase (rxn38097_c), EC 4.1.2.13
   1,6-di-O-phosphonato-beta-D-fructofuranose <=> Glycerone-phosphate + Glyceraldehyde3-phosphate  (cytosol)
   Genes: nsf:FAH66_06990

16. Triosephosphate Isomerase (rxn33035_c), EC 5.3.1.1
   Glyceraldehyde3-phosphate <=> Glycerone-phosphate  (cytosol)
   Genes: nfv:FAH67_08455

17. 3-phosphoglyceraldehyde dehydrogenase (rxn38113_c), EC 1.2.1.12, 1.2.1.59
   NAD + Phosphate + Glyceraldehyde3-phosphate <=> NADH + H+ + 1,3-Bisphospho-D-glycerate  (cytosol)
   Genes: nfv:FAH67_08335 or nfv:FAH67_09475

18. 3-PGK (rxn38257_c), EC 2.7.2.3
   ATP + 3-Phosphoglycerate <=> 1,3-Bisphospho-D-glycerate + ADP  (cytosol)
   Genes: nsf:FAH66_09090 or dsd:GD606_04755

19. 2-Phospho-D-glycerate 2,3-phosphomutase (rxn35234_c), EC 5.4.2.1, 5.4.2.11, 5.4.2.12
   3-Phosphoglycerate <=> 2-Phospho-D-glycerate  (cytosol)
   Genes: keb:GXN75_14215 or ppd:Ppro_0776 or nfv:FAH67_07675

20. ATP:alpha-D-glucose 6-phosphotransferase (rxn38359_c), EC 2.7.1.1, 2.7.1.2
   ATP + ALPHA-D-GLUCOSE <=> ADP + H+ + 6-O-phosphonato-alpha-D-glucopyranose  (cytosol)
   Genes: nfv:FAH67_01345 or upi:EJG51_007175

21. RXN-6182 (rxn38399_c), EC 5.3.1.9
   6-O-phosphonato-alpha-D-glucopyranose <=> 6-O-phosphonato-beta-D-fructofuranose  (cytosol)
   Genes: nsf:FAH66_07140 or nsf:FAH66_01565

22. D-fructose 1,6-diphosphatase (rxn30665_c), EC 3.1.3.11
   H2O + 1,6-di-O-phosphonato-beta-D-fructofuranose <=> Phosphate + 6-O-phosphonato-beta-D-fructofuranose  (cytosol)
   Genes: nsf:FAH66_05110

23. Enzyme N6-(Dihydrolipoyl)Lysine:Nad+ Oxidoreductase; Dihydrolipoyl Dehydrogenase (rxn31329_c), EC 1.8.1.4
   Dihydrolipoamide-E + NAD <=> Enzyme N6-(lipoyl)lysine + NADH + H+  (cytosol)
   Genes: nmq:NMBM04240196_1205 or nma:NMA1556 or nsf:FAH66_05530

Genes: stek:AXG53_18125, nsf:FAH66_07140, nsf:FAH66_01565, nfv:FAH67_00900, nfv:FAH67_04980, salx:SALLE_v1c03860, tbz:BK011_03200, nfv:FAH67_08100, nfv:FAH67_06175, nmt:NMV_1092, std:SPPN_10495, nsf:FAH66_06990, keb:GXN75_14215, ppd:Ppro_0776, nfv:FAH67_07675, nsf:FAH66_09090, dsd:GD606_04755, vmo:VMUT_1161, nsf:FAH66_04410, pfu:PF0532, nsf:FAH66_08965, nfv:FAH67_01345, upi:EJG51_007175, nfv:FAH67_08455, nfv:FAH67_00530, nla:NLA_7060, nsi:A6J88_09435, rub:GBA63_11955, nfv:FAH67_08335, nfv:FAH67_09475, nmq:NMBM04240196_1205, nma:NMA1556, nsf:FAH66_05530, nfv:FAH67_02670, nsf:FAH66_05110, nsf:FAH66_01885